# Cardiolipin Biosynthesis CL(18:2(9Z,12Z)/22:5(4Z,7Z,10Z,13Z,16Z)/20:4(5Z,8Z,11Z,14Z)/22:6(4Z,7Z,10Z,13Z,16Z,19Z)) (SMP0218626)

Organism: Homo sapiens
Category: Metabolite Pathway / Metabolic

## Description
Cardiolipin (CL) is an important component of the inner mitochondrial membrane where it constitutes about 20% of the total lipid composition. It is essential for the optimal function of numerous enzymes that are involved in mitochondrial energy metabolism (Wikipedia). Cardiolipin biosynthesis occurs mainly in the mitochondria, but there also exists an alternative synthesis route for CDP-diacylglycerol that takes place in the endoplasmic reticulum. This second route may supplement this pathway. All membrane-localized enzymes are coloured dark green in the image. First, dihydroxyacetone phosphate (or glycerone phosphate) from glycolysis is used by the cytosolic enzyme glycerol-3-phosphate dehydrogenase [NAD(+)] to synthesize sn-glycerol 3-phosphate. Second, the mitochondrial outer membrane enzyme glycerol-3-phosphate acyltransferase esterifies an acyl-group to the sn-1 position of sn-glycerol 3-phosphate to form 1-acyl-sn-glycerol 3-phosphate (lysophosphatidic acid or LPA). Third, the enzyme 1-acyl-sn-glycerol-3-phosphate acyltransferase converts LPA into phosphatidic acid (PA or 1,2-diacyl-sn-glycerol 3-phosphate) by esterifying an acyl-group to the sn-2 position of the glycerol backbone. PA is then transferred to the inner mitochondrial membrane to continue cardiolipin synthesis. Fourth, magnesium-dependent phosphatidate cytidylyltransferase catalyzes the conversion of PA into CDP-diacylglycerol. Fifth, CDP-diacylglycerol--glycerol-3-phosphate 3-phosphatidyltransferase synthesizes phosphatidylglycerophosphate (PGP). Sixth, phosphatidylglycerophosphatase and protein-tyrosine phosphatase dephosphorylates PGP to form phosphatidylglycerol (PG). Last, cardiolipin synthase catalyzes the synthesis of cardiolipin by transferring a phosphatidyl group from a second CDP-diacylglycerol to PG. It requires a divalent metal cation cofactor.

## References
PMID 16678169, PMID 21173190, PMID 22409430, PMID 18238778, PMID 24549054, PMID 7772607, PMID 14702039, PMID 17974005